Folate biosynthesis in Falseniella ignava
Subsystem of 137730.8 (emmamglass/ProbioticsAndWomensHealth), a genome-scale metabolic model of Falseniella ignava. It holds 11 reactions and 9 genes.
The model file names no subsystems; reactions are grouped by the subsystem or pathway that their identifiers have in BiGG, VMH, KEGG or MetaCyc, so a group may be only a fragment of its pathway.
Identifiers like lla:L0175 are KEGG genes, often of other species, which seem to stand in for this genome's matching genes.

reaction | equation | compartment | EC | gene rule | PMID
Gtp 8,9-Hydrolase | H2O + GTP → Formamidopyrimidine nucleoside triphosphate + H+ | cytosol | 3.5.4.16 | lla:L0175 or gha:NCTC10459_00851 | -
Formamidopyrimidine Nucleoside Triphosphate Amidohydrolase | H2O + Formamidopyrimidine nucleoside triphosphate ⇌ Formate + 2,5-Diaminopyrimidine nucleoside triphosphate + H+ | cytosol | 3.5.4.16 | lla:L0175 or gha:NCTC10459_00851 | -
2,5-Diaminopyrimidine Nucleoside Triphosphate Mutase | 2,5-Diaminopyrimidine nucleoside triphosphate ⇌ 2,5-Diamino-6-(5'-triphosphoryl-3',4'-trihydroxy-2'-oxopentyl)- amino-4-oxopyrimidine | cytosol | 3.5.4.16 | lla:L0175 or gha:NCTC10459_00851 | -
2-Amino-4-Hydroxy-6-(Erythro-1,2,3-Trihydroxypropyl) Dihydropteridine Triphosphate Hydrolase | 2,5-Diamino-6-(5'-triphosphoryl-3',4'-trihydroxy-2'-oxopentyl)- amino-4-oxopyrimidine → 7,8-Dihydroneopterin 3'-triphosphate + H2O | cytosol | 3.5.4.16 | lla:L0175 or gha:NCTC10459_00851 | -
Dihydroneopterin triphosphate pyrophosphatase | H2O + 7,8-Dihydroneopterin 3'-triphosphate → Dihydroneopterin phosphate + PPi + H+ | cytosol | 3.6.1.-, 3.6.1.67 | lkf:DNL43_09975 | -
2-Amino-4-Hydroxy-6-(Erythro-1,2,3-Trihydroxypropyl) Dihydropteridine Triphosphate Phosphohydrolase (Alkaline Optimum) | 3 H2O + 7,8-Dihydroneopterin 3'-triphosphate → 3 Phosphate + 2 H+ + Dihydroneopterin | cytosol | 3.1.3.1 | abae:CL176_00330 | -
Dihydroneopterin Aldolase | Dihydroneopterin ⇌ Glycolaldehyde + 6-hydroxymethyl dihydropterin | cytosol | 4.1.2.25 | lsa:LCA_1102 | -
2-Amino-4-hydroxy-6-hydroxymethyl-7,8-dihydropteridine:4- | 6-hydroxymethyl dihydropterin + ABEE ⇌ H2O + Dihydropteroate | cytosol | 2.5.1.15 | asan:AWM72_06450 | -
7,8-dihydrofolate synthetase | ATP + L-Glutamate + Dihydropteroate → ADP + Phosphate + H+ + Dihydrofolate | cytosol | 6.3.2.12, 6.3.2.17 | lsa:LCA_1099 or abae:CL176_10065 | -
2-amino-4-hydroxy-6-hydroxymethyldihydropteridine diphosphokinase | ATP + 6-hydroxymethyl dihydropterin ⇌ AMP + 2 H+ + 2-Amino-4-hydroxy-6-hydroxymethyl-7-8-dihydropteridinediphosphate | cytosol | 2.7.6.3 | pio:PI20285_08520 | -
(2-amino-4-hydroxy-7,8-dihydropteridin-6-yl)methyl-diphosphate:4-aminobenzoate 2-amino-4-hydroxydihydropteridine-6-methenyltransferase | ABEE + 2-Amino-4-hydroxy-6-hydroxymethyl-7-8-dihydropteridinediphosphate → Dihydropteroate + PPi | cytosol | 2.5.1.15 | asan:AWM72_06450 | -